Pinene, camphor and geraniol degradation - Achromobacter xylosoxidans NCTC10807
KEGG pathway axx00907
Organism: Achromobacter xylosoxidans NCTC10807 (Prokaryotes > Bacteria > Betaproteobacteria > Achromobacter)
The steps and any description are KEGG's general ones. This genome's genes are matched to them by orthology.
Class: Metabolism > Metabolism of terpenoids and polyketides

Reactions:
- 3-Hydroxy-3-(4-methylpent-3-en-1-yl)glutaryl-CoA => 7-Methyl-3-oxo-6-octenoyl-CoA. 3-Hydroxy-3-(4-methylpent-3-en-1-yl)glutaryl-CoA <=> 7-Methyl-3-oxo-6-octenoyl-CoA + Acetate (R08090, EC 4.1.3.4). Catalysed by hydroxymethylglutaryl-CoA lyase: yngG_1 (ERS451415_04869), yngG_3 (ERS451415_05868), yngG_2 (ERS451415_05517).
- 7-Methyl-3-oxo-6-octenoyl-CoA => 5-Methylhex-4-enoyl-CoA. 7-Methyl-3-oxo-6-octenoyl-CoA + CoA <=> 5-Methylhex-4-enoyl-CoA + Acetyl-CoA (R08091, EC 2.3.1.16). Catalysed by acetyl-CoA acyltransferase: pcaF_4 (ERS451415_04377).
- (2E)-5-Methylhexa-2,4-dienoyl-CoA => 3-Hydroxy-5-methylhex-4-enoyl-CoA. (2E)-5-Methylhexa-2,4-dienoyl-CoA + H2O <=> 3-Hydroxy-5-methylhex-4-enoyl-CoA (R08093, EC 4.2.1.17). Catalysed by enoyl-CoA hydratase: echA8_1 (ERS451415_00397); 3-hydroxyacyl-CoA dehydrogenase / enoyl-CoA hydratase / 3-hydroxybutyryl-CoA epimerase: fadJ_2 (ERS451415_04374).
- 3-Hydroxy-5-methylhex-4-enoyl-CoA => 5-Methyl-3-oxo-4-hexenoyl-CoA. 3-Hydroxy-5-methylhex-4-enoyl-CoA + NAD+ <=> 5-Methyl-3-oxo-4-hexenoyl-CoA + NADH + H+ (R08094, EC 1.1.1.35). Catalysed by 3-hydroxyacyl-CoA dehydrogenase / enoyl-CoA hydratase / 3-hydroxybutyryl-CoA epimerase: fadJ_2.
- 5-Methyl-3-oxo-4-hexenoyl-CoA => 3-Methylcrotonyl-CoA. 5-Methyl-3-oxo-4-hexenoyl-CoA + CoA <=> 3-Methylcrotonyl-CoA + Acetyl-CoA (R08095, EC 2.3.1.16). Catalysed by acetyl-CoA acyltransferase: pcaF_4.
- cis-2-Methyl-5-isopropylhexa-2,5-dienoyl-CoA => 3-Hydroxy-2,6-dimethyl-5-methylene-heptanoyl-CoA. cis-2-Methyl-5-isopropylhexa-2,5-dienoyl-CoA + H2O <=> 3-Hydroxy-2,6-dimethyl-5-methylene-heptanoyl-CoA (R06411, EC 4.2.1.17). Catalysed by enoyl-CoA hydratase: echA8_1; 3-hydroxyacyl-CoA dehydrogenase / enoyl-CoA hydratase / 3-hydroxybutyryl-CoA epimerase: fadJ_2.
- trans-2-Methyl-5-isopropylhexa-2,5-dienoyl-CoA => 3-Hydroxy-2,6-dimethyl-5-methylene-heptanoyl-CoA. trans-2-Methyl-5-isopropylhexa-2,5-dienoyl-CoA + H2O <=> 3-Hydroxy-2,6-dimethyl-5-methylene-heptanoyl-CoA (R06412, EC 4.2.1.17). Catalysed by enoyl-CoA hydratase: echA8_1; 3-hydroxyacyl-CoA dehydrogenase / enoyl-CoA hydratase / 3-hydroxybutyryl-CoA epimerase: fadJ_2.
- Links (R)-(+)-Citronellal and Citronellate. (R)-(+)-Citronellal + NAD+ + H2O <=> Citronellate + NADH + H+ (R08087, EC 1.2.1.-). Catalysed by citronellol/citronellal dehydrogenase: lvr_1 (ERS451415_02192).
- Links (S)-(-)-Citronellal and Citronellate. (S)-(-)-Citronellal + NAD+ + H2O <=> Citronellate + NADH + H+ (R08096, EC 1.2.1.-). Catalysed by citronellol/citronellal dehydrogenase: lvr_1.
- Links beta-Citronellol and (R)-(+)-Citronellal. beta-Citronellol + NAD+ <=> (R)-(+)-Citronellal + NADH + H+ (R10125, EC 1.1.1.-). Catalysed by citronellol/citronellal dehydrogenase: lvr_1.
- Links (-)-Citronellol and (S)-(-)-Citronellal. (-)-Citronellol + NAD+ <=> (S)-(-)-Citronellal + NADH + H+ (R10126, EC 1.1.1.-). Catalysed by citronellol/citronellal dehydrogenase: lvr_1.
